One subsystem of Path2Models BMID000000140254, a genome-scale metabolic model of Halobacterium salinarum (strain ATCC 700922 / JCM 11081 / NRC-1): 8 reactions and 11 genes.
The model assigns no subsystems; reactions are grouped by the KEGG pathway of their KEGG reaction, so a group may be only a fragment of its pathway. Arrows are two-way because the pipeline did not curate directions.

- 2 H(+) + 3 H2O + 3 NADP(+) + hydrogen selenide <=> 5 H(+) + selenous acid + 3 NADPH in the intracellular. Hydrogen selenide:NADP+ oxidoreductase (EC 1.8.1.2, 1.8.1.9), encoded by VNG_RS04935 or VNG6074G or VNG6075G or VNG6451G or VNG6452G or VNG7055 or VNG7154.
- diphosphate(3-) + AMP + Sem-tRNA(Met) <=> L-selenomethionine + ATP + tRNA(Met) in the intracellular. Selenomethionine:tRNAMet ligase (AMP-forming) (EC 6.1.1.10), encoded by metG.
- NH4(+) + 2-oxobutanoate + methylselenol <=> L-selenomethionine + H2O in the intracellular. Selenomethionine methanethiol-lyase (deaminating) (EC 4.4.1.1, 4.4.1.11), encoded by VNG_RS03120.
- H(+) + L-alanine zwitterion + an oxidized electron acceptor + hydrogen selenide <=> AH2 + L-selenocysteine zwitterion in the intracellular. L-selenocysteine selenide-lyase (L-alanine-forming) (EC 4.4.1.16), encoded by VNG_RS09655.
- H(+) + O-phosphonato-L-homoserine(2-) + L-selenocysteine zwitterion <=> H(+) + L-selenocystathionine + phosphate in the intracellular. O-phosphorylhomoserine:selenocysteine Se-(3-amino-3-carboxypropyl)transferase (EC 2.5.1.-, 2.5.1.48), encoded by VNG_RS04570.
- H(+) + L-selenocystathionine + succinate(2-) <=> L-selenocysteine zwitterion + O-succinyl-L-homoserinate(1-) in the intracellular. O4-succinyl-L-homoserine:L-selenocysteine Se-(3-amino-3-carboxypropyl)transferase (EC 2.5.1.48), encoded by VNG_RS04570.
- H2O + Se-methyl-L-selenocysteine zwitterion <=> NH4(+) + pyruvate + methylselenol in the intracellular. Se-methyl-L-selenocysteine methaneselenol-lyase (deaminating; pyruvate-forming) (EC 4.4.1.16), encoded by VNG_RS09655.
- 2 H2O + 2 NADP(+) + methylselenol <=> 2 H(+) + Methylselenic acid + 2 NADPH in the intracellular. methaneselenol:NADP+ oxidoreductase (EC 1.8.1.9), encoded by VNG_RS04935 or VNG6074G or VNG6075G or VNG6451G or VNG6452G or VNG7055 or VNG7154.

Genes: VNG_RS04935, VNG6074G, VNG6075G, VNG6451G, VNG6452G, VNG7055, VNG7154, metG, VNG_RS03120, VNG_RS04570, VNG_RS09655

Subsystem: Selenocompound metabolism